KBase model GCF_000015505.1: Lysine degradation
Organism: Polaromonas naphthalenivorans CJ2
3 reactions and 6 genes.
The model file names no subsystems; reactions are grouped by the subsystem or pathway that their identifiers have in BiGG, VMH, KEGG or MetaCyc, so a group may be only a fragment of its pathway.

- L-Lysine + H+ → CO2 + Cadaverine in the cytosol. L-lysine carboxy-lyase (cadaverine-forming) (EC 4.1.1.18), encoded by PNAP_RS10125. KEGG R00462.
- 2-Oxo-6-aminocaproate → H2O + H+ + delta1-Piperideine-2-carboxylate in the cytosol. 6-Amino-2-oxohexanoate cyclation, no gene assigned. KEGG R04175.
- NADH + H+ + Crotonyl-CoA → NAD + Butyryl-CoA in the cytosol. Butanoyl-CoA:(acceptor) 2,3-oxidoreductase (EC 1.3.1.44, 1.3.8.1), encoded by (PNAP_RS13490 and PNAP_RS10660 and PNAP_RS10680) or (PNAP_RS02275 and PNAP_RS18070). KEGG R01171.

Genes: PNAP_RS10125, PNAP_RS13490, PNAP_RS10660, PNAP_RS10680, PNAP_RS02275, PNAP_RS18070